AGORA2 Streptococcus mutans NV1996: Xenobiotics metabolism
Organism: Streptococcus mutans NV1996
31 reactions and 18 genes.

1. 5-Amino-4-imidazole carboxylate synthase (AIZLCS)
   5-Aminoimidazole + CO2 ⇌ 4-Amino-5-imidazolecarboxylic acid + H+  (cytosol)
   Genes: WP_002292018.1

2. alcophosphamide:NAD+ oxidoreductase (APOR)
   Aldophosphamide + H+ + NADH ⇌ Alcophosphamide + NAD+  (cytosol)
   Genes: SMU77_RS01470 or SMU77_RS01265

3. 2-carboxybenzaldehyde dehydrogenase (CBZALDDH)
   H2O + NAD+ + o-Formylbenzoic acid ⇌ 2 H+ + NADH + Phthalate  (cytosol)
   Genes: SMU77_RS08310 or WP_002264294.1

4. 3-Carboxy-2-hydroxymuconate semialdehyde decarboxylase (CHMSADC)
   2-Hydroxymuconate semialdehyde + CO2 ⇌ 3-Carboxy-2-hydroxymuconate semialdehyde + H+  (cytosol)
   Genes: WP_002292018.1

5. Bis(4-chlorophenyl)methane carboxylase (CLPMC)
   Bis(4-chlorophenyl)methane + CO2 ⇌ Bis(4-chlorophenyl)acetate + H+  (cytosol)
   Genes: WP_002292018.1

6. cis-3-Chloro-2-propene-1-ol:NAD+ oxidoreductase (CLPOR)
   cis-3-Chloro-2-propene-1-ol + NAD+ ⇌ cis-3-Chloroallyl aldehyde + H+ + NADH  (cytosol)
   Genes: SMU77_RS01265 or SMU77_RS01470

7. Cyromazine hydrolase (CMZNH)
   Cyclopropylmelamine + H2O + H+ ⇌ N-Cyclopropylammeline + Ammonium  (cytosol)
   Genes: SMU77_RS02365

8. N-Cyclopropylammeline Hydrolase (CPAMLNH)
   N-Cyclopropylammeline + H2O + H+ ⇌ N-Cyclopropylammelide + Ammonium  (cytosol)
   Genes: SMU77_RS02365

9. N-Cyclopropylammelide Hydrolase (CPALDH)
   N-Cyclopropylammelide + H2O + H+ ⇌ Cyanuric acid + Cyclopropylamine  (cytosol)
   Genes: SMU77_RS02365

10. Dichloromethane chloride-lyase (chloride-hydrolysing) (DCMTHCL)
   Dichloromethane + H2O ⇌ 2 Hydrochloric Acid + formaldehyde  (cytosol)
   Genes: SMU77_RS02505 or I6L88_RS04170

11. formaldehyde:NAD+ oxidoreductase (mycothiol-formylating) (FALDOR)
   formaldehyde + Mycothiol + NAD+ ⇌ H+ + NADH + S-Formylmycothiol  (cytosol)
   Genes: WP_002264294.1 or SMU77_RS08310

12. 5-deoxy-5-fluorocytidine aminohydrolase (DOFCAH)
   5-Deoxy-5-fluorocytidine + H2O + H+ ⇌ 5-Deoxy-5-fluorouridine + Ammonium  (cytosol)
   Genes: SMU77_RS00255

13. N-Formimino-L-aspartate hydroxylase (FASPH)
   N-Formimino-L-aspartate ⇌ H2O + Imidazolone acetate  (cytosol)
   Genes: SMU77_RS00665

14. 5-fluorouridine monophosphate:diphosphate phospho-alpha-D-ribosyl-transferase (FUMNPRT)
   5-Fluorouracil + H+ + 5-Phospho-alpha-D-ribose 1-diphosphate ⇌ 5-Fluorouridine monophosphate + Diphosphate  (cytosol)
   Genes: SMU77_RS08625 or purF

15. 2-Hydroxy-cyclohexan-1-one amidohydrolase (HCHAH)
   epsilon-Caprolactam + H2O ⇌ 6-Aminohexanoate  (cytosol)
   Genes: SMU77_RS00665

16. 2-Hydroxyisophthalate Decarboxylase (HIPDC)
   H+ + 2-Hydroxy-1,3-benzenedicarboxylic acid ⇌ CO2 + Salicylic acid, o-Hydroxybenzoic acid  (cytosol)
   Genes: WP_002292018.1

17. Trichloroethanol:NAD+ Oxidoreductase (HMR_7038), EC 1.1.1.1
   Chloral Hydrate + H+ + NADH → Trichloroethanol + H2O + NAD+  (cytosol)
   Genes: SMU77_RS01470 or SMU77_RS01265

18. 4-Hydroxymethylsalicylaldehyde: NAD+ Oxidoreductase (HMSALDOR)
   2-Hydroxy-4-hydroxymethyl-benzaldehyde + H2O + NAD+ ⇌ 4-Hydroxymethylsalicylate + 2 H+ + NADH  (cytosol)
   Genes: SMU77_RS08310 or WP_002264294.1

19. 1-Hydroxy-2-naphthaldehyde: NAD+ Oxidoreductase (HNALDOR)
   1-Hydroxy-2-naphthaldehyde + H2O + NAD+ ⇌ 1-Hydroxy-2-naphthoate + 2 H+ + NADH  (cytosol)
   Genes: SMU77_RS08310 or WP_002264294.1

20. 2-hydroxy-6-oxocyclohexane-1-carbonyl-CoA hydrolase (decyclizing) (HOCHCCOAH)
   6-Oxo-2-hydroxycyclohexane-1-carboxyl-CoA + H2O ⇌ 3-Hydroxypimelyl-CoA + H+  (cytosol)
   Genes: WP_002351298.1 or SMU77_RS04545

21. 4-hydroxy-5-phenyltetrahydro-1,3-oxazin-2-one:NAD+ oxidoreductase (HPTHOOR)
   4-Hydroxy-5-phenyltetrahydro-1,3-oxazin-2-one + NAD+ ⇌ 5-Phenyl-1,3-oxazinane-2,4-dione + H+ + NADH  (cytosol)
   Genes: SMU77_RS01470 or SMU77_RS01265

22. 3-Isopropylbut-3-enoyl-CoA thioesterase (IPBET)
   3-Isopropylbut-3-enoyl-CoA + H2O ⇌ 3-Isopropylbut-3-enoic acid + CoA + 2 H+  (cytosol)
   Genes: WP_002351298.1 or SMU77_RS04545

23. 2-Ketocyclohexane-1-carboxyl-CoA Hydrolase (KCHCCOAH)
   2-Oxocyclohexane-1-carbonyl-CoA + H2O ⇌ 2 H+ + Pimeloyl-CoA  (cytosol)
   Genes: SMU77_RS04545 or WP_002351298.1

24. ATP:5-methyldeoxycytidine-5-phosphate phosphotransferase (MDOCPPT)
   ATP + Deoxy-5-methylcytidylate ⇌ 5-Methyldeoxycytidine diphosphate + ADP  (cytosol)
   Genes: WP_002270517.1

25. 3-Methylsalicylaldehyde: NAD+ Oxidoreductase (MSALDOR)
   H2O + 2-Hydroxy-3-methylbenzaldehyde + NAD+ ⇌ 3-Methylsalicylate + 2 H+ + NADH  (cytosol)
   Genes: SMU77_RS08310 or WP_002264294.1

26. 1-Naphthaldehyde: NAD+ Oxidoreductase (NPTHALDOR)
   1-Naphthaldehyde + H2O + NAD+ ⇌ alpha-Naphthoic acid + 2 H+ + NADH  (cytosol)
   Genes: SMU77_RS08310 or WP_002264294.1

27. 2-Naphthaldehyde: NAD+ Oxidoreductase (NPTHLTOR)
   2-Naphthaldehyde + H2O + NAD+ ⇌ beta-Naphthoic acid + 2 H+ + NADH  (cytosol)
   Genes: WP_002264294.1 or SMU77_RS08310

28. 2-phenyl-1,3-propanediol monocarbamate:NAD+ oxidoreductase (PPDMCOR)
   2-Phenyl-1,3-propanediol monocarbamate + NAD+ ⇌ 3-Carbamoyl-2-phenylpropionaldehyde + H+ + NADH  (cytosol)
   Genes: SMU77_RS01265 or SMU77_RS01470

29. trans-3-Chloro-2-propene-1-ol:NAD+ oxidoreductase (TCLPOR)
   NAD+ + trans-3-Chloro-2-propene-1-ol ⇌ H+ + NADH + trans-3-Chloroallyl aldehyde  (cytosol)
   Genes: SMU77_RS01470 or SMU77_RS01265

30. 6-thioinosine 5-monophosphate:NAD+ oxidoreductase (TIMNPOR)
   6-Thioinosine 5-monophosphate + H2O + NAD+ ⇌ 6-Thioxanthine 5-monophosphate + H+ + NADH  (cytosol)
   Genes: WP_002262457.1

31. ATP:viomycin O-phosphotransferase (VMCNPT)
   ATP + Viomycin ⇌ ADP + H+ + O-Phosphoviomycin  (cytosol)
   Genes: I6L88_RS02015 or SMU77_RS07480